GCF_001423055 (apachecolab/GEM-Generation-Pipeline): Glycerolipid metabolism
Organism: an organism or community that the file does not name
3 reactions and 6 genes.
The model file names no subsystems; reactions are grouped by the subsystem or pathway that their identifiers have in BiGG, VMH, KEGG or MetaCyc, so a group may be only a fragment of its pathway.

1. Alcohol dehydrogenase  glycerol  NADP, EC 1.1.1.2, 1.1.1.21, 1.1.1.372, 1.1.1.72
   D-Glyceraldehyde + H+ + NADPH <=> Glycerol + NADP+  (cytosol)
   Genes: WP_055785205.1 or WP_055787582.1

2. Dihydroxyacetone kinase, EC 2.7.1.29
   ATP + Dihydroxyacetone => ADP + Dihydroxyacetone phosphate + H+  (cytosol)
   Genes: WP_077223710.1

3. D-Glyceraldehyde dehydrogenase, EC 1.2.1.3
   D-Glyceraldehyde + H2O + NAD+ => (R)-Glycerate + 2 H+ + NADH  (cytosol)
   Genes: WP_055790089.1 or WP_055790108.1 or WP_082481176.1

Genes: WP_055785205.1, WP_055787582.1, WP_077223710.1, WP_055790089.1, WP_055790108.1, WP_082481176.1